Organism: Homo sapiens
Category: Metabolic

Description
A triglyceride (TG, triacylglycerol, TAG, or triacylglyceride) is an ester derived from glycerol and three fatty acids. Triglycerides are the main constituents of body fat in humans and other animals, as well as vegetable fat. They are also present in the blood to enable the bidirectional transference of adipose fat and blood glucose from the liver, and are a major component of human skin oils. (Wikipedia) De novo biosynthesis of triglycerides is also known as the phosphatidic acid pathway, and it is mainly associated with the liver and adipose tissue. All membrane-localized enzymes are coloured dark green in the image. First, dihydroxyacetone phosphate (or glycerone phosphate) from glycolysis is used by the cytosolic enzyme glycerol-3-phosphate dehydrogenase [NAD(+)] to synthesize sn-glycerol 3-phosphate. Second, the mitochondrial outer membrane enzyme glycerol-3-phosphate acyltransferase esterifies an acyl-group to the sn-1 position of sn-glycerol 3-phosphate to form 1-acyl-sn-glycerol 3-phosphate (lysophosphatidic acid or LPA). The next three steps are localized to the endoplasmic reticulum membrane. The enzyme 1-acyl-sn-glycerol-3-phosphate acyltransferase converts LPA into phosphatidic acid (1,2-diacyl-sn-glycerol 3-phosphate) by esterifying an acyl-group to the sn-2 position of the glycerol backbone. Next, magnesium-dependent phosphatidate phosphatase catalyzes the conversion of phosphatidic acid into diacylglycerol. Last, the enzyme diacylglycerol O-acyltransferase synthesizes triacylglycerol from diacylglycerol and a fatty acyl-CoA.

Reactions and transport
1. NADH + Dihydroxyacetone phosphate + Hydrogen Ion => NAD + Glycerol 3-phosphate; catalysed by Glycerol-3-phosphate dehydrogenase [NAD(+)], cytoplasmic (GPD1)
2. Oleoyl-CoA + Glycerol 3-phosphate => Coenzyme A + LPA(18:1(9Z)/0:0); catalysed by Glycerol-3-phosphate acyltransferase 1, mitochondrial (GPAM)
3. LPA(18:1(9Z)/0:0) + Erucoyl-CoA => Coenzyme A + PA(18:1(9Z)/22:1(13Z)); catalysed by 1-acyl-sn-glycerol-3-phosphate acyltransferase alpha (AGPAT1)
4. Water + PA(18:1(9Z)/22:1(13Z)) => DG(18:1(9Z)/22:1(13Z)/0:0) + Phosphate; catalysed by Phosphatidate phosphatase LPIN1 (LPIN1)
5. Eicosapentaenoyl-CoA + DG(18:1(9Z)/22:1(13Z)/0:0) => TG(18:1(9Z)/22:1(13Z)/20:5(5Z,8Z,11Z,14Z,17Z)) + Coenzyme A; catalysed by Diacylglycerol O-acyltransferase 1 (DGAT1)

Linked pathways
Glycolysis via Dihydroxyacetone phosphate

Proteins
Glycerol-3-phosphate acyltransferase 1, mitochondrial (GPAM, Q9HCL2); Glycerol-3-phosphate dehydrogenase [NAD(+)], cytoplasmic (GPD1, P21695); 1-acyl-sn-glycerol-3-phosphate acyltransferase alpha (AGPAT1, Q99943); Diacylglycerol O-acyltransferase 1 (DGAT1, O75907); Phosphatidate phosphatase LPIN1 (LPIN1, Q14693)

Metabolites
Coenzyme A; DG(18:1(9Z)/22:1(13Z)/0:0); Dihydroxyacetone phosphate; Eicosapentaenoyl-CoA; Erucoyl-CoA; Glycerol 3-phosphate; Hydrogen Ion; LPA(18:1(9Z)/0:0); NAD; NADH; Oleoyl-CoA; PA(18:1(9Z)/22:1(13Z)); Phosphate; TG(18:1(9Z)/22:1(13Z)/20:5(5Z,8Z,11Z,14Z,17Z)); Water

References
PMID 18238778, PMID 21873652, PMID 16214399, PMID 8944226, PMID 24549054, PMID 7772607, PMID 14702039, PMID 17974005

Pathway: De Novo Triacylglycerol Biosynthesis TG(18:1(9Z)/22:1(13Z)/20:5(5Z,8Z,11Z,14Z,17Z)) (SMP0022346, PW023221)